One subsystem of Gut microbiome atlas model msp_0279, a genome-scale metabolic model of Cloacibacillus porcorum (metagenomic species pangenome msp_0279): 8 reactions.
The model file names no subsystems; reactions are grouped by the subsystem or pathway that their identifiers have in BiGG, VMH, KEGG or MetaCyc, so a group may be only a fragment of its pathway.

1. ATP:4-amino-5-hydroxymethyl-2-methylpyrimidine 5-phosphotransferase, EC 2.7.1.49
   ATP + Toxopyrimidine → ADP + 4-Amino-5-phosphomethyl-2-methylpyrimidine  (cytosol)

2. ATP:4-amino-2-methyl-5-phosphomethylpyrimidine phosphotransferase, EC 2.7.4.7
   ATP + 4-Amino-5-phosphomethyl-2-methylpyrimidine ⇌ ADP + 4-Amino-2-methyl-5-diphosphomethylpyrimidine  (cytosol)

3. 2-Methyl-4-amino-5-hydroxymethylpyrimidine-diphosphate:4-methyl-5-, EC 2.5.1.3
   H+ + 4-Methyl-5--2-phosphoethyl-thiazole + 4-Amino-2-methyl-5-diphosphomethylpyrimidine ⇌ PPi + Thiamine phosphate  (cytosol)

4. thiamin phosphatase, extracellular, EC 3.1.3.-, 3.1.3.2
   H2O + Thiamine phosphate → Phosphate + H+ + Thiamin  (cytosol)

5. ATP:thiamin pyrophosphotransferase, EC 2.7.6.2
   ATP + Thiamin → AMP + TPP  (cytosol)

6. ATP:thiamin pyrophosphotransferase, EC 2.7.4.15, 2.7.6.2
   ATP + TPP ⇌ ADP + Thiamin triphosphate  (cytosol)

7. 1-Deoxy-D-xylulose-5-phosphate pyruvate-lyase (carboxylating), EC 2.2.1.7
   Pyruvate + H+ + Glyceraldehyde3-phosphate → CO2 + 1-deoxy-D-xylulose5-phosphate  (cytosol)

8. L-cysteine:[ThiI] sulfurtransferase, EC 2.8.1.7
   L-Cysteine + C15811 ⇌ L-Alanine + C15812  (cytosol)

Subsystem: Thiamine metabolism